Transport, extracellular in Listeria monocytogenes
Subsystem of Listeria_monocytogenes_SLCC_2378 (opencobra/cobratoolbox), a genome-scale metabolic model of Listeria monocytogenes. It holds 146 reactions and 161 genes.

1. 1,2 diacylglycerol transport (extracellular to cytoplasm, n-C18:0)
   1,2-Diacyl-sn-glycerol (dioctadecanoyl, n-C18:0) [extracellular space] -> 1,2-Diacyl-sn-glycerol (dioctadecanoyl, n-C18:0) [cytosol]

2. S-Propane-1,2-diol facilitated transport
   (S)-propane-1,2-diol [extracellular space] <-> (S)-propane-1,2-diol [cytosol]

3. Acetaldehyde Reversible Transport
   acetaldehyde [extracellular space] <-> acetaldehyde [cytosol]

4. N-Acetyl-D-glucosamine transport via PEP:Pyr PTS
   N-acetyl-D-glucosamine [extracellular space] + Phosphoenolpyruvate [cytosol] -> N-acetyl-D-glucosamine 6-phosphate(2-) [cytosol] + pyruvate [cytosol]
   Genes: 879088.6.peg.1028

5. R acetoin diffusion
   (R)-Acetoin [extracellular space] <-> (R)-Acetoin [cytosol]

6. Acetate Reversible Transport via Proton Symport
   acetate [extracellular space] + H+ [extracellular space] <-> acetate [cytosol] + H+ [cytosol]

7. Adenosylcobalamin transport via ABC system
   Adenosylcobalamin [extracellular space] + ATP [cytosol] + H2O [cytosol] -> Adenosylcobalamin [cytosol] + ADP [cytosol] + H+ [cytosol] + phosphate [cytosol]
   Genes: 879088.6.peg.1096

8. L-alanyl-L-aspartate transport via ABC system
   L-alanyl-L-aspartate [extracellular space] + ATP [cytosol] + H2O [cytosol] -> ADP [cytosol] + L-alanyl-L-aspartate [cytosol] + H+ [cytosol] + phosphate [cytosol]
   Genes: 879088.6.peg.2227 or (879088.6.peg.155 or 879088.6.peg.170 or 879088.6.peg.2577 or 879088.6.peg.2230 or 879088.6.peg.2071) or 879088.6.peg.2226 or (879088.6.peg.292 or 879088.6.peg.2228 or 879088.6.peg.157)

9. L-alanyl-L-glutamine transport via ABC system
   L-alanyl-L-glutamine [extracellular space] + ATP [cytosol] + H2O [cytosol] -> ADP [cytosol] + L-alanyl-L-glutamine [cytosol] + H+ [cytosol] + phosphate [cytosol]
   Genes: 879088.6.peg.2227 or (879088.6.peg.155 or 879088.6.peg.170 or 879088.6.peg.2577 or 879088.6.peg.2230 or 879088.6.peg.2071) or 879088.6.peg.2226 or (879088.6.peg.292 or 879088.6.peg.2228 or 879088.6.peg.157)

10. L-alanyl-L-glutamate transport via ABC system
   L-alanyl-L-glutamate [extracellular space] + ATP [cytosol] + H2O [cytosol] -> ADP [cytosol] + L-alanyl-L-glutamate [cytosol] + H+ [cytosol] + phosphate [cytosol]
   Genes: 879088.6.peg.2227 or (879088.6.peg.155 or 879088.6.peg.170 or 879088.6.peg.2577 or 879088.6.peg.2230 or 879088.6.peg.2071) or 879088.6.peg.2226 or (879088.6.peg.292 or 879088.6.peg.2228 or 879088.6.peg.157)

11. L-alanylglycine transport via ABC system
   L-alanylglycine [extracellular space] + ATP [cytosol] + H2O [cytosol] -> ADP [cytosol] + L-alanylglycine [cytosol] + H+ [cytosol] + phosphate [cytosol]
   Genes: 879088.6.peg.2227 or (879088.6.peg.155 or 879088.6.peg.170 or 879088.6.peg.2577 or 879088.6.peg.2230 or 879088.6.peg.2071) or 879088.6.peg.2226 or (879088.6.peg.292 or 879088.6.peg.2228 or 879088.6.peg.157)

12. L-alanyl-L-histidine transport via ABC system
   L-alanyl-L-histidine [extracellular space] + ATP [cytosol] + H2O [cytosol] -> ADP [cytosol] + L-alanyl-L-histidine [cytosol] + H+ [cytosol] + phosphate [cytosol]
   Genes: 879088.6.peg.2227 or (879088.6.peg.155 or 879088.6.peg.170 or 879088.6.peg.2577 or 879088.6.peg.2230 or 879088.6.peg.2071) or 879088.6.peg.2226 or (879088.6.peg.292 or 879088.6.peg.2228 or 879088.6.peg.157)

13. L-alanyl-L-leucine transport via ABC system
   L-alanyl-L-leucine [extracellular space] + ATP [cytosol] + H2O [cytosol] -> ADP [cytosol] + L-alanyl-L-leucine [cytosol] + H+ [cytosol] + phosphate [cytosol]
   Genes: 879088.6.peg.2227 or (879088.6.peg.155 or 879088.6.peg.170 or 879088.6.peg.2577 or 879088.6.peg.2230 or 879088.6.peg.2071) or 879088.6.peg.2226 or (879088.6.peg.292 or 879088.6.peg.2228 or 879088.6.peg.157)

14. L-alanyl-L-threonine transport via ABC system
   L-alanyl-L-threonine [extracellular space] + ATP [cytosol] + H2O [cytosol] -> ADP [cytosol] + L-alanyl-L-threonine [cytosol] + H+ [cytosol] + phosphate [cytosol]
   Genes: 879088.6.peg.2227 or (879088.6.peg.155 or 879088.6.peg.170 or 879088.6.peg.2577 or 879088.6.peg.2230 or 879088.6.peg.2071) or 879088.6.peg.2226 or (879088.6.peg.292 or 879088.6.peg.2228 or 879088.6.peg.157)

15. L-Alanine Reversible Transport via Proton Symport
   L-alanine [extracellular space] + H+ [extracellular space] <-> L-alanine [cytosol] + H+ [cytosol]

16. Allatoin transport in via proton symport
   Allantoin [extracellular space] + H+ [extracellular space] <-> Allantoin [cytosol] + H+ [cytosol]
   Genes: 879088.6.peg.488

17. arbutin transport via PEP:Pyr PTS
   Arbutin [extracellular space] + Phosphoenolpyruvate [cytosol] -> Arbutin 6-phosphate [cytosol] + pyruvate [cytosol]
   Genes: (879088.6.peg.1742 or 879088.6.peg.31 or 879088.6.peg.2700 or 879088.6.peg.1061 or 879088.6.peg.2797) and 879088.6.peg.1028 and (879088.6.peg.31 or 879088.6.peg.1061 or 879088.6.peg.2797) and (879088.6.peg.31 or 879088.6.peg.1061 or 879088.6.peg.2797)

18. L-arabinose transport via ABC system, EC 3.6.3.17
   L-arabinose [extracellular space] + ATP [cytosol] + H2O [cytosol] -> ADP [cytosol] + L-arabinose [cytosol] + H+ [cytosol] + phosphate [cytosol]
   Genes: 879088.6.peg.302 or (879088.6.peg.2027 and (879088.6.peg.2026 or 879088.6.peg.879) and (879088.6.peg.2028 or 879088.6.peg.880))

19. L-arganine reversible transport via proton symport
   L-argininium(1+) [extracellular space] + H+ [extracellular space] <-> L-argininium(1+) [cytosol] + H+ [cytosol]

20. arsenobetaine transport in via ABC system
   Arsenobetaine [extracellular space] + ATP [cytosol] + H2O [cytosol] -> ADP [cytosol] + Arsenobetaine [cytosol] + H+ [cytosol] + phosphate [cytosol]
   Genes: (879088.6.peg.1042 or 879088.6.peg.1041 or 879088.6.peg.1443) and (879088.6.peg.1040 or 879088.6.peg.1442) and (879088.6.peg.1041 or 879088.6.peg.1443)

21. arsenobetaine transport in via proton symport
   Arsenobetaine [extracellular space] + H+ [extracellular space] <-> Arsenobetaine [cytosol] + H+ [cytosol]
   Genes: 879088.6.peg.2121

22. L-asparagine reversible transport via proton symport
   L-asparagine [extracellular space] + H+ [extracellular space] <-> L-asparagine [cytosol] + H+ [cytosol]

23. arsenite transport via diffusion
   arsenite [extracellular space] <-> arsenite [cytosol]
   Genes: 879088.6.peg.1321

24. Arsenate transport via permease
   arsenate [extracellular space] <-> arsenate [cytosol]
   Genes: 879088.6.peg.1321

25. L-aspartate reversible transport via proton symport
   L-aspartate(1-) [extracellular space] + H+ [extracellular space] <-> L-aspartate(1-) [cytosol] + H+ [cytosol]

26. Biotin transport via ABC system
   ATP [cytosol] + Biotin [extracellular space] + H2O [cytosol] -> ADP [cytosol] + Biotin [cytosol] + H+ [cytosol] + phosphate [cytosol]
   Genes: 879088.6.peg.628

27. Butyrate transport via proton symport
   butyrate [extracellular space] + H+ [extracellular space] -> butyrate [cytosol] + H+ [cytosol]

28. Calcium transport via proton antiport, irreversible
   calcium(2+) [extracellular space] + H+ [cytosol] -> calcium(2+) [cytosol] + H+ [extracellular space]

29. Cob(1)alamin transport via ABC system, EC 3.6.3.33
   ATP [cytosol] + Cob(I)alamin [extracellular space] + H2O [cytosol] -> ADP [cytosol] + Cob(I)alamin [cytosol] + H+ [cytosol] + phosphate [cytosol]
   Genes: 879088.6.peg.1096

30. Cob(II)alamin transport via ABC system
   ATP [cytosol] + Cob(II)alamin [extracellular space] + H2O [cytosol] -> ADP [cytosol] + Cob(II)alamin [cytosol] + H+ [cytosol] + phosphate [cytosol]
   Genes: 879088.6.peg.1096

31. cadmium transport out via ABC system, EC 3.6.3.3, 3.6.3.46
   ATP [cytosol] + Cadmium [cytosol] + H2O [cytosol] -> ADP [cytosol] + Cadmium [extracellular space] + H+ [cytosol] + phosphate [cytosol]
   Genes: 879088.6.peg.2277 or 879088.6.peg.1878 or 879088.6.peg.672

32. cadmium transport out via antiport, reversible
   Cadmium [cytosol] + H+ [extracellular space] + potassium [extracellular space] <-> Cadmium [extracellular space] + H+ [cytosol] + potassium [cytosol]
   Genes: 879088.6.peg.2584

33. potassium transport via uniport reversible (facilitated diffusion)
   potassium [extracellular space] <-> potassium [cytosol]
   Genes: 879088.6.peg.1038

34. potassium proton antiporter irreversible
   H+ [extracellular space] + potassium [cytosol] -> H+ [cytosol] + potassium [extracellular space]
   Genes: 879088.6.peg.1018 or 879088.6.peg.1049

35. H+/K+ Gastric/Non-Gastric P-ATPase And ABC ATPase, EC 3.6.3.10, 3.6.3.12
   ATP [cytosol] + H2O [cytosol] + potassium [extracellular space] -> ADP [cytosol] + H+ [extracellular space] + potassium [cytosol] + phosphate [cytosol]
   Genes: 879088.6.peg.2697 or 879088.6.peg.2695 or 879088.6.peg.2696

36. Zinc transport out via antiport
   H+ [extracellular space] + potassium [extracellular space] + Zinc [cytosol] <-> H+ [cytosol] + potassium [cytosol] + Zinc [extracellular space]
   Genes: 879088.6.peg.2584

37. zinc transport via ABC system, EC 3.6.3.5
   ATP [cytosol] + H2O [cytosol] + Zinc [extracellular space] -> ADP [cytosol] + H+ [cytosol] + phosphate [cytosol] + Zinc [cytosol]
   Genes: (879088.6.peg.172 or 879088.6.peg.1468) and (879088.6.peg.171 or 879088.6.peg.1695) and (879088.6.peg.173 or 879088.6.peg.1467)

38. cellobiose transport via PEPPyr PTS
   cellobiose [extracellular space] + Phosphoenolpyruvate [cytosol] -> 6-Phospho-beta-D-glucosyl-(1,4)-D-glucose [cytosol] + pyruvate [cytosol]
   Genes: (879088.6.peg.2698 or 879088.6.peg.1743 or 879088.6.peg.1115 or 879088.6.peg.2787 or 879088.6.peg.392 or 879088.6.peg.938 or 879088.6.peg.324) or ((879088.6.peg.924 or 879088.6.peg.2699 or 879088.6.peg.2808 or 879088.6.peg.939 or 879088.6.peg.44 or 879088.6.peg.2723 or 879088.6.peg.2788 or 879088.6.peg.391 or 879088.6.peg.323) and (879088.6.peg.1742 or 879088.6.peg.940 or 879088.6.peg.2805 or 879088.6.peg.322 or 879088.6.peg.2790 or 879088.6.peg.2700 or 879088.6.peg.326))

39. L-cysteinylglycine transport via ABC system
   ATP [cytosol] + L-cysteinylglycine [extracellular space] + H2O [cytosol] -> ADP [cytosol] + L-cysteinylglycine [cytosol] + H+ [cytosol] + phosphate [cytosol]
   Genes: 879088.6.peg.2227 or (879088.6.peg.155 or 879088.6.peg.170 or 879088.6.peg.2577 or 879088.6.peg.2230 or 879088.6.peg.2071) or 879088.6.peg.2226 or (879088.6.peg.292 or 879088.6.peg.2228 or 879088.6.peg.157)

40. choline transport via ABC system
   ATP [cytosol] + Choline [extracellular space] + H2O [cytosol] -> ADP [cytosol] + Choline [cytosol] + H+ [cytosol] + phosphate [cytosol]
   Genes: 879088.6.peg.1448 and 879088.6.peg.1449 and 879088.6.peg.1446 and 879088.6.peg.1447

41. Choline ABC transport
   ATP [cytosol] + Choline sulfate [extracellular space] + H2O [cytosol] -> ADP [cytosol] + Choline sulfate [cytosol] + H+ [cytosol] + phosphate [cytosol]
   Genes: 879088.6.peg.1448 and 879088.6.peg.1449 and 879088.6.peg.1446 and 879088.6.peg.1447

42. CO2 Transporter via Diffusion
   CO2 [extracellular space] <-> CO2 [cytosol]

43. cobalt transport in/out via permease (no H+)
   Co2+ [cytosol] <-> Co2+ [extracellular space]
   Genes: 879088.6.peg.589 or 879088.6.peg.1086 or 879088.6.peg.679

44. L-carnitine transport via ABC system
   ATP [cytosol] + L-Carnitine [extracellular space] + H2O [cytosol] -> ADP [cytosol] + L-Carnitine [cytosol] + H+ [cytosol] + phosphate [cytosol]
   Genes: 879088.6.peg.1448 and 879088.6.peg.1449 and 879088.6.peg.1446 and 879088.6.peg.1447

45. cytosine transport in via proton symport
   cytosine [extracellular space] + H+ [extracellular space] -> cytosine [cytosol] + H+ [cytosol]
   Genes: 879088.6.peg.488

46. Crotono-betaine ABC transport
   ATP [cytosol] + crotonobetaine [extracellular space] + H2O [cytosol] -> ADP [cytosol] + crotonobetaine [cytosol] + H+ [cytosol] + phosphate [cytosol]
   Genes: (879088.6.peg.1042 or 879088.6.peg.1041 or 879088.6.peg.1443) and (879088.6.peg.1040 or 879088.6.peg.1442) and (879088.6.peg.1041 or 879088.6.peg.1443)

47. L-cysteine reversible transport via proton symport
   L-cysteine [extracellular space] + H+ [extracellular space] <-> L-cysteine [cytosol] + H+ [cytosol]

48. D-Alanine Transport via Proton Symport
   D-alanine [extracellular space] + H+ [extracellular space] <-> D-alanine [cytosol] + H+ [cytosol]
   Genes: (879088.6.peg.805) or 879088.6.peg.805

49. Fatty acid (dodecanoate) transport via facilitated irreversible diffusion
   laurate [extracellular space] <-> laurate [cytosol]

50. Dextrin uptake via ABC transporter
   ATP [cytosol] + Dextrin [extracellular space] + H2O [cytosol] -> ADP [cytosol] + Dextrin [cytosol] + H+ [cytosol] + phosphate [cytosol]

51. d_Serine transport via proton symport
   H+ [extracellular space] + D-serine [extracellular space] <-> H+ [cytosol] + D-serine [cytosol]
   Genes: 879088.6.peg.805

52. Ethanolamine transport in via proton symport
   etha [extracellular space] + H+ [extracellular space] -> Ethanolamine [cytosol] + H+ [cytosol]
   Genes: 879088.6.peg.1200

53. Ethanol Reversible Transport
   ethanol [extracellular space] <-> ethanol [cytosol]

54. iron (II) transport via ABC system
   ATP [cytosol] + Fe2+ [extracellular space] + H2O [cytosol] -> ADP [cytosol] + Fe2+ [cytosol] + H+ [cytosol] + phosphate [cytosol]
   Genes: 879088.6.peg.2134

55. iron (III) transport via ABC system, EC 3.6.3.30
   ATP [cytosol] + Fe3+ [extracellular space] + H2O [cytosol] -> ADP [cytosol] + Fe3+ [cytosol] + H+ [cytosol] + phosphate [cytosol]

56. formate transport in via proton symport
   Formate [extracellular space] + H+ [extracellular space] <-> Formate [cytosol] + H+ [cytosol]

57. D-fructose transport via PEP:Pyr PTS
   D-Fructose [extracellular space] + Phosphoenolpyruvate [cytosol] -> D-Fructose 1-phosphate [cytosol] + pyruvate [cytosol]
   Genes: 879088.6.peg.1028 and (879088.6.peg.2341 or 879088.6.peg.662) and (879088.6.peg.447 or 879088.6.peg.2755 or 879088.6.peg.663 or 879088.6.peg.2341 or 879088.6.peg.2167) and (879088.6.peg.2168 or 879088.6.peg.379 or 879088.6.peg.2341 or 879088.6.peg.446 or 879088.6.peg.661)

58. Galactitol transport via PEP:Pyr PTS
   galactitol [extracellular space] + Phosphoenolpyruvate [cytosol] -> Galactitol 1-phosphate [cytosol] + pyruvate [cytosol]
   Genes: (879088.6.peg.2680 or 879088.6.peg.539 or 879088.6.peg.2125) and 879088.6.peg.1028 and (879088.6.peg.538 or 879088.6.peg.2681 or 879088.6.peg.2126) and (879088.6.peg.2127 or 879088.6.peg.534 or 879088.6.peg.2682)

59. D-glucosamine transport via PEP:Pyr PTS
   D-Glucosamine [extracellular space] + Phosphoenolpyruvate [cytosol] -> D-Glucosamine 6-phosphate [cytosol] + pyruvate [cytosol]
   Genes: 879088.6.peg.1028

60. gbbtn[c] ABC transport
   ATP [cytosol] + gamma-butyrobetaine [extracellular space] + H2O [cytosol] -> ADP [cytosol] + gamma-butyrobetaine [cytosol] + H+ [cytosol] + phosphate [cytosol]
   Genes: (879088.6.peg.1042 or 879088.6.peg.1041 or 879088.6.peg.1443) and (879088.6.peg.1040 or 879088.6.peg.1442) and (879088.6.peg.1041 or 879088.6.peg.1443)

61. Glycoaldehydye reversible transport
   glycolaldehyde [extracellular space] <-> glycolaldehyde [cytosol]

62. D-glucose transport via ABC system, EC 3.6.3.17
   ATP [cytosol] + D-glucose [extracellular space] + H2O [cytosol] -> ADP [cytosol] + D-glucose [cytosol] + H+ [cytosol] + phosphate [cytosol]
   Genes: 879088.6.peg.302 or (879088.6.peg.2027 and (879088.6.peg.2026 or 879088.6.peg.879) and (879088.6.peg.2028 or 879088.6.peg.880))

63. D-glucose transport via PEP:Pyr PTS
   D-glucose [extracellular space] + Phosphoenolpyruvate [cytosol] -> D-Glucose 6-phosphate [cytosol] + pyruvate [cytosol]
   Genes: (879088.6.peg.1028 and 879088.6.peg.1043) or (879088.6.peg.1043)

64. L-glutamine reversible transport via proton symport
   L-glutamine [extracellular space] + H+ [extracellular space] <-> L-glutamine [cytosol] + H+ [cytosol]

65. 4-aminobutyrate/glutamate antiport
   4-Aminobutanoate [cytosol] + L-glutamate(1-) [extracellular space] <-> 4-Aminobutanoate [extracellular space] + L-glutamate(1-) [cytosol]
   Genes: 879088.6.peg.2370

66. Glycyl-L-asparagine transport via ABC system
   ATP [cytosol] + Glycyl-L-asparagine [extracellular space] + H2O [cytosol] -> ADP [cytosol] + Glycyl-L-asparagine [cytosol] + H+ [cytosol] + phosphate [cytosol]
   Genes: 879088.6.peg.2227 or (879088.6.peg.155 or 879088.6.peg.170 or 879088.6.peg.2577 or 879088.6.peg.2230 or 879088.6.peg.2071) or 879088.6.peg.2226 or (879088.6.peg.292 or 879088.6.peg.2228 or 879088.6.peg.157)

67. Glycyl-L-aspartate transport via ABC system
   ATP [cytosol] + Glycyl-L-aspartate [extracellular space] + H2O [cytosol] -> ADP [cytosol] + Glycyl-L-aspartate [cytosol] + H+ [cytosol] + phosphate [cytosol]
   Genes: 879088.6.peg.2227 or (879088.6.peg.155 or 879088.6.peg.170 or 879088.6.peg.2577 or 879088.6.peg.2230 or 879088.6.peg.2071) or 879088.6.peg.2226 or (879088.6.peg.292 or 879088.6.peg.2228 or 879088.6.peg.157)

68. Glycine betaine transport via ABC system
   ATP [cytosol] + glycine betaine [extracellular space] + H2O [cytosol] -> ADP [cytosol] + glycine betaine [cytosol] + H+ [cytosol] + phosphate [cytosol]
   Genes: ((879088.6.peg.1042 or 879088.6.peg.1041 or 879088.6.peg.1443) and (879088.6.peg.1040 or 879088.6.peg.1442) and (879088.6.peg.1041 or 879088.6.peg.1443)) or (879088.6.peg.1040 or 879088.6.peg.1442)

69. Glycine betaine transport via proton symport, reversible
   glycine betaine [extracellular space] + H+ [extracellular space] <-> glycine betaine [cytosol] + H+ [cytosol]
   Genes: 879088.6.peg.2121

70. Gly-Cys ABC transporter
   ATP [cytosol] + Gly-Cys [extracellular space] + H2O [cytosol] -> ADP [cytosol] + Gly-Cys [cytosol] + H+ [cytosol] + phosphate [cytosol]
   Genes: 879088.6.peg.2227 or (879088.6.peg.155 or 879088.6.peg.170 or 879088.6.peg.2577 or 879088.6.peg.2230 or 879088.6.peg.2071) or 879088.6.peg.2226 or (879088.6.peg.292 or 879088.6.peg.2228 or 879088.6.peg.157)

71. Glycerol Transport via Channel
   Glycerol [cytosol] <-> Glycerol [extracellular space]
   Genes: 879088.6.peg.1180 or 879088.6.peg.1561

72. Glycyl-L-glutamine transport via ABC system
   ATP [cytosol] + Glycyl-L-glutamine [extracellular space] + H2O [cytosol] -> ADP [cytosol] + Glycyl-L-glutamine [cytosol] + H+ [cytosol] + phosphate [cytosol]
   Genes: 879088.6.peg.2227 or (879088.6.peg.155 or 879088.6.peg.170 or 879088.6.peg.2577 or 879088.6.peg.2230 or 879088.6.peg.2071) or 879088.6.peg.2226 or (879088.6.peg.292 or 879088.6.peg.2228 or 879088.6.peg.157)

73. Glycyl-L-glutamate transport via ABC system
   ATP [cytosol] + Glycyl-L-glutamate [extracellular space] + H2O [cytosol] -> ADP [cytosol] + Glycyl-L-glutamate [cytosol] + H+ [cytosol] + phosphate [cytosol]
   Genes: 879088.6.peg.2227 or (879088.6.peg.155 or 879088.6.peg.170 or 879088.6.peg.2577 or 879088.6.peg.2230 or 879088.6.peg.2071) or 879088.6.peg.2226 or (879088.6.peg.292 or 879088.6.peg.2228 or 879088.6.peg.157)

74. Transport of Glycylleucine by the Apical Pept1 Amino Acid Transporters
   Glycylleucine [extracellular space] + H+ [extracellular space] -> Glycylleucine [cytosol] + H+ [cytosol]
   Genes: 879088.6.peg.2227 or (879088.6.peg.155 or 879088.6.peg.170 or 879088.6.peg.2577 or 879088.6.peg.2230 or 879088.6.peg.2071) or 879088.6.peg.2226 or (879088.6.peg.292 or 879088.6.peg.2228 or 879088.6.peg.157)

75. Glycyl-L-methionine transport via ABC system
   ATP [cytosol] + Glycyl-L-methionine [extracellular space] + H2O [cytosol] -> ADP [cytosol] + Glycyl-L-methionine [cytosol] + H+ [cytosol] + phosphate [cytosol]
   Genes: 879088.6.peg.2227 or (879088.6.peg.155 or 879088.6.peg.170 or 879088.6.peg.2577 or 879088.6.peg.2230 or 879088.6.peg.2071) or 879088.6.peg.2226 or (879088.6.peg.292 or 879088.6.peg.2228 or 879088.6.peg.157)

76. Glycyl-L-phenylalanine transport via ABC system
   ATP [cytosol] + Glycylphenylalanine [extracellular space] + H2O [cytosol] -> ADP [cytosol] + Glycylphenylalanine [cytosol] + H+ [cytosol] + phosphate [cytosol]
   Genes: 879088.6.peg.2227 or (879088.6.peg.155 or 879088.6.peg.170 or 879088.6.peg.2577 or 879088.6.peg.2230 or 879088.6.peg.2071) or 879088.6.peg.2226 or (879088.6.peg.292 or 879088.6.peg.2228 or 879088.6.peg.157)

77. Glycyl-L-proline transport via ABC system
   ATP [cytosol] + Glycylproline [extracellular space] + H2O [cytosol] -> ADP [cytosol] + Glycylproline [cytosol] + H+ [cytosol] + phosphate [cytosol]
   Genes: 879088.6.peg.2227 or (879088.6.peg.155 or 879088.6.peg.170 or 879088.6.peg.2577 or 879088.6.peg.2230 or 879088.6.peg.2071) or 879088.6.peg.2226 or (879088.6.peg.292 or 879088.6.peg.2228 or 879088.6.peg.157)

78. Glycyl-L-tyrosine transport via ABC system
   ATP [cytosol] + Glycyl-L-tyrosine [extracellular space] + H2O [cytosol] -> ADP [cytosol] + Glycyl-L-tyrosine [cytosol] + H+ [cytosol] + phosphate [cytosol]
   Genes: 879088.6.peg.2227 or (879088.6.peg.155 or 879088.6.peg.170 or 879088.6.peg.2577 or 879088.6.peg.2230 or 879088.6.peg.2071) or 879088.6.peg.2226 or (879088.6.peg.292 or 879088.6.peg.2228 or 879088.6.peg.157)

79. Glycine Reversible Transport via Proton Symport
   Glycine [extracellular space] + H+ [extracellular space] <-> Glycine [cytosol] + H+ [cytosol]
   Genes: 879088.6.peg.805

80. H2O Transport via Diffusion
   H2O [extracellular space] <-> H2O [cytosol]

81. Fatty Acid Transport via Diffusion
   Hexadecanoate (n-C16:0) [extracellular space] <-> Hexadecanoate (n-C16:0) [cytosol]

82. Heme transport via ABC system, EC 3.6.3.41
   ATP [cytosol] + H2O [cytosol] + Protoheme [extracellular space] -> ADP [cytosol] + H+ [cytosol] + Protoheme [cytosol] + phosphate [cytosol]

83. Mercury (Hg+2) ABC transporter
   ATP [cytosol] + H2O [cytosol] + Hg2+ [cytosol] -> ADP [cytosol] + H+ [cytosol] + Hg2+ [extracellular space] + phosphate [cytosol]
   Genes: 879088.6.peg.2277 or 879088.6.peg.1878 or 879088.6.peg.672

84. L-histidine reversible transport via proton symport
   H+ [extracellular space] + L-histidine [extracellular space] <-> H+ [cytosol] + L-histidine [cytosol]

85. Hypoxanthine Transport
   Hypoxanthine [extracellular space] <-> Hypoxanthine [cytosol]
   Genes: 879088.6.peg.2324

86. L-isoleucine reversible transport via proton symport
   H+ [extracellular space] + L-isoleucine [extracellular space] <-> H+ [cytosol] + L-isoleucine [cytosol]

87. Indole-3-acetate transport in via proton symport reversible
   H+ [extracellular space] + indole-3-acetate [extracellular space] <-> H+ [cytosol] + indole-3-acetate [cytosol]

88. Isobutyrate transport via proton symport
   H+ [extracellular space] + Isobutyrate, 2-Methylpropanoate [extracellular space] <-> H+ [cytosol] + Isobutyrate, 2-Methylpropanoate [cytosol]

89. Isocaproate transport via proton symport
   H+ [extracellular space] + Isocaproate [extracellular space] <-> H+ [cytosol] + Isocaproate [cytosol]

90. Isovalerate transport via proton symport
   H+ [extracellular space] + Isovalerate, 3-Methylbutanoate [extracellular space] <-> H+ [cytosol] + Isovalerate, 3-Methylbutanoate [cytosol]

91. lactose transport via ABC system (import)
   ATP [cytosol] + H2O [cytosol] + Lactose [extracellular space] -> ADP [cytosol] + H+ [cytosol] + Lactose [cytosol] + phosphate [cytosol]

92. L-leucine reversible transport via proton symport
   H+ [extracellular space] + L-leucine [extracellular space] <-> H+ [cytosol] + L-leucine [cytosol]

93. L-lysine reversible transport via proton symport
   H+ [extracellular space] + L-lysinium(1+) [extracellular space] <-> H+ [cytosol] + L-lysinium(1+) [cytosol]
   Genes: 879088.6.peg.817

94. L-Lactate Reversible Transport via Proton Symport
   H+ [extracellular space] + (S)-lactate [extracellular space] <-> H+ [cytosol] + (S)-lactate [cytosol]

95. maltohexaose transport via ABC system
   ATP [cytosol] + H2O [cytosol] + Maltohexaose [extracellular space] -> ADP [cytosol] + H+ [cytosol] + Maltohexaose [cytosol] + phosphate [cytosol]
   Genes: (879088.6.peg.272 or 879088.6.peg.2156) or (879088.6.peg.273 or 879088.6.peg.2155) or (879088.6.peg.2154 or 879088.6.peg.274)

96. Maltotriose transport via ABC system, EC 3.6.3
   ATP [cytosol] + H2O [cytosol] + maltotriose [extracellular space] -> ADP [cytosol] + H+ [cytosol] + maltotriose [cytosol] + phosphate [cytosol]
   Genes: (879088.6.peg.273 or 879088.6.peg.2155) and (879088.6.peg.272 or 879088.6.peg.2156) and (879088.6.peg.2154 or 879088.6.peg.274)

97. maltose transport via ABC system, EC 3.6.3.19
   ATP [cytosol] + H2O [cytosol] + Maltose [extracellular space] -> ADP [cytosol] + H+ [cytosol] + Maltose [cytosol] + phosphate [cytosol]
   Genes: ((879088.6.peg.273 or 879088.6.peg.2155) and (879088.6.peg.272 or 879088.6.peg.2156) and (879088.6.peg.2154 or 879088.6.peg.274)) or 879088.6.peg.302 or (879088.6.peg.2027 and (879088.6.peg.2026 or 879088.6.peg.879) and (879088.6.peg.2028 or 879088.6.peg.880))

98. maltose transport via PEP:Pyr PTS
   Maltose [extracellular space] + Phosphoenolpyruvate [cytosol] -> Maltose 6-phosphate [cytosol] + pyruvate [cytosol]
   Genes: 879088.6.peg.1028

99. D-mannose transport via PEP:Pyr PTS
   D-Mannose [extracellular space] + Phosphoenolpyruvate [cytosol] -> D-Mannose 6-phosphate [cytosol] + pyruvate [cytosol]
   Genes: (879088.6.peg.799 or 879088.6.peg.116 or 879088.6.peg.28 or 879088.6.peg.2019) or ((879088.6.peg.802 or 879088.6.peg.801 or 879088.6.peg.2021 or 879088.6.peg.114 or 879088.6.peg.26) and 879088.6.peg.1028 and (879088.6.peg.115 or 879088.6.peg.2020 or 879088.6.peg.27 or 879088.6.peg.800) and (879088.6.peg.802 or 879088.6.peg.114 or 879088.6.peg.2016 or 879088.6.peg.26))

100. L-methionyl-L-alanine transport via ABC system
   ATP [cytosol] + H2O [cytosol] + L-methionyl-L-alanine [extracellular space] -> ADP [cytosol] + H+ [cytosol] + L-methionyl-L-alanine [cytosol] + phosphate [cytosol]
   Genes: 879088.6.peg.2227 or (879088.6.peg.155 or 879088.6.peg.170 or 879088.6.peg.2577 or 879088.6.peg.2230 or 879088.6.peg.2071) or 879088.6.peg.2226 or (879088.6.peg.292 or 879088.6.peg.2228 or 879088.6.peg.157)

101. D-methionine transport via ABC system
   ATP [cytosol] + H2O [cytosol] + D-Methionine [extracellular space] -> ADP [cytosol] + H+ [cytosol] + D-Methionine [cytosol] + phosphate [cytosol]
   Genes: (879088.6.peg.2424 or 879088.6.peg.309) and (879088.6.peg.307 or 879088.6.peg.2425)

102. L-methionine S-oxide transport via ABC system
   ATP [cytosol] + H2O [cytosol] + L-Methionine Sulfoxide [extracellular space] -> ADP [cytosol] + H+ [cytosol] + L-Methionine Sulfoxide [cytosol] + phosphate [cytosol]
   Genes: (879088.6.peg.2424 or 879088.6.peg.309) and (879088.6.peg.307 or 879088.6.peg.2425)

103. L-methionine-S-oxide reductase, reversible
   L-Methionine Sulfoxide + Reduced thioredoxin <-> H2O + L-methionine + Oxidized thioredoxin  (cytosol)
   Genes: 879088.6.peg.1885

104. L-methionine R-oxide transport via ABC system
   ATP [cytosol] + H2O [cytosol] + L-methionine-R-sulfoxide [extracellular space] -> ADP [cytosol] + H+ [cytosol] + L-methionine-R-sulfoxide [cytosol] + phosphate [cytosol]
   Genes: (879088.6.peg.2424 or 879088.6.peg.309) and (879088.6.peg.307 or 879088.6.peg.2425)

105. L-methionine transport via ABC system
   ATP [cytosol] + H2O [cytosol] + L-methionine [extracellular space] -> ADP [cytosol] + H+ [cytosol] + L-methionine [cytosol] + phosphate [cytosol]
   Genes: (879088.6.peg.2424 or 879088.6.peg.309) and (879088.6.peg.307 or 879088.6.peg.2425)

106. mannitol transport via PEP:Pyr PTS
   D-Mannitol [extracellular space] + Phosphoenolpyruvate [cytosol] -> D-Mannitol 1-phosphate [cytosol] + pyruvate [cytosol]
   Genes: 879088.6.peg.2819 and 879088.6.peg.1028 and 879088.6.peg.2821 and 879088.6.peg.2821

107. manganese transport via ABC system, EC 3.6.3.35
   ATP [cytosol] + H2O [cytosol] + Mn2+ [extracellular space] -> ADP [cytosol] + H+ [cytosol] + Mn2+ [cytosol] + phosphate [cytosol]
   Genes: 879088.6.peg.1874 and 879088.6.peg.1872 and 879088.6.peg.1873

108. manganese transport in via proton symport
   H+ [extracellular space] + Mn2+ [extracellular space] -> H+ [cytosol] + Mn2+ [cytosol]
   Genes: 879088.6.peg.1445

109. Nicotinic acid transport by proton symport reversible
   H+ [cytosol] + Nicotinate [cytosol] <-> H+ [extracellular space] + Nicotinate [extracellular space]

110. Sodium Proton Antiporter (H:Na Is 1:1)
   H+ [extracellular space] + Sodium [cytosol] <-> H+ [cytosol] + Sodium [extracellular space]
   Genes: ((879088.6.peg.821 or 879088.6.peg.2359)) or (879088.6.peg.821 or 879088.6.peg.2359)

111. Transport of Ammonium ion
   Ammonium [extracellular space] <-> Ammonium [cytosol]
   Genes: 879088.6.peg.1538

112. nitrite transport in via proton symport, reversible
   H+ [extracellular space] + Nitrite [extracellular space] <-> H+ [cytosol] + Nitrite [cytosol]
   Genes: 879088.6.peg.623

113. O2 Transport (Diffusion)
   O2 [extracellular space] <-> O2 [cytosol]

114. Fatty Acid Transport via Diffusion
   octadecanoate (n-C18:0) [extracellular space] <-> octadecanoate (n-C18:0) [cytosol]

115. Lead (Pb+2) ABC transporter
   ATP [cytosol] + H2O [cytosol] + Lead [cytosol] -> ADP [cytosol] + H+ [cytosol] + Lead [extracellular space] + phosphate [cytosol]
   Genes: 879088.6.peg.2277 or 879088.6.peg.1878 or 879088.6.peg.672

116. L-phenylalanine reversible transport via proton symport
   H+ [extracellular space] + L-phenylalanine [extracellular space] <-> H+ [cytosol] + L-phenylalanine [cytosol]

117. phosphate transport via ABC system, EC 3.6.3.27
   ATP [cytosol] + H2O [cytosol] + phosphate [extracellular space] -> ADP [cytosol] + H+ [cytosol] + 2 phosphate [cytosol]
   Genes: (879088.6.peg.2504 or 879088.6.peg.2503) and 879088.6.peg.2506 and 879088.6.peg.2505 and 879088.6.peg.2507

118. Transport of Orthophosphate
   H+ [extracellular space] + phosphate [extracellular space] <-> H+ [cytosol] + phosphate [cytosol]
   Genes: 879088.6.peg.2319 or 879088.6.peg.428

119. PIt7ir
   3 Sodium [extracellular space] + phosphate [extracellular space] -> 3 Sodium [cytosol] + phosphate [cytosol]
   Genes: 879088.6.peg.847

120. Diphosphate export via proton symport
   H+ [cytosol] + Diphosphate [cytosol] -> H+ [extracellular space] + Diphosphate [extracellular space]
   Genes: 879088.6.peg.2319 or 879088.6.peg.428

121. L-Proline Reversible Transport via Proton Symport
   H+ [extracellular space] + L-proline [extracellular space] <-> H+ [cytosol] + L-proline [cytosol]

122. Putrescine-ABC transport, EC 3.6.3.31
   ATP [cytosol] + H2O [cytosol] + Putrescine [extracellular space] -> ADP [cytosol] + H+ [cytosol] + phosphate [cytosol] + Putrescine [cytosol]
   Genes: 879088.6.peg.825 and 879088.6.peg.827 and 879088.6.peg.826 and 879088.6.peg.828

123. Ubiquinone-8 uptake via ABC transporter
   ATP [cytosol] + H2O [cytosol] + Ubiquinone-8 [extracellular space] -> ADP [cytosol] + H+ [cytosol] + phosphate [cytosol] + Ubiquinone-8 [cytosol]

124. riboflavin transport in via proton symport reversible
   H+ [extracellular space] + Riboflavin [extracellular space] <-> H+ [cytosol] + Riboflavin [cytosol]
   Genes: 879088.6.peg.1971

125. L-rhamnose transport via proton symport
   H+ [extracellular space] + L-Rhamnose [extracellular space] <-> H+ [cytosol] + L-Rhamnose [cytosol]

126. salicin transport via PEP:Pyr PTS
   Phosphoenolpyruvate [cytosol] + Salicin [extracellular space] -> pyruvate [cytosol] + Salicin 6-phosphate [cytosol]
   Genes: (879088.6.peg.1742 or 879088.6.peg.31 or 879088.6.peg.2700 or 879088.6.peg.1061 or 879088.6.peg.2797) and 879088.6.peg.1028 and (879088.6.peg.31 or 879088.6.peg.1061 or 879088.6.peg.2797) and (879088.6.peg.31 or 879088.6.peg.1061 or 879088.6.peg.2797)

127. D sorbitol transport via PEPPyr PTS
   Phosphoenolpyruvate [cytosol] + D-glucitol [extracellular space] -> pyruvate [cytosol] + D-Sorbitol 6-phosphate [cytosol]
   Genes: 879088.6.peg.1028 and 879088.6.peg.572 and 879088.6.peg.573 and 879088.6.peg.574

128. L-serine reversible transport via proton symport
   H+ [extracellular space] + L-serine [extracellular space] <-> H+ [cytosol] + L-serine [cytosol]
   Genes: 879088.6.peg.805

129. sulfate transport in via proton symport
   H+ [extracellular space] + sulfate [extracellular space] <-> H+ [cytosol] + sulfate [cytosol]
   Genes: 879088.6.peg.555 or 879088.6.peg.918

130. spermidine transport via ABC system, EC 3.6.3.31
   ATP [cytosol] + H2O [cytosol] + Spermidine [extracellular space] -> ADP [cytosol] + H+ [cytosol] + phosphate [cytosol] + Spermidine [cytosol]
   Genes: 879088.6.peg.825 and 879088.6.peg.827 and 879088.6.peg.826 and 879088.6.peg.828

131. succinate transport via proton symport
   H+ [extracellular space] + Succinate [extracellular space] <-> H+ [cytosol] + Succinate [cytosol]

132. sucrose transport via PEP:Pyr PTS
   Phosphoenolpyruvate [cytosol] + Sucrose [extracellular space] -> pyruvate [cytosol] + Sucrose 6-phosphate [cytosol]
   Genes: 879088.6.peg.1028 and 879088.6.peg.1681 and 879088.6.peg.1681

133. Thiamine Transport in via Proton Antiport
   H+ [cytosol] + Thiamin [extracellular space] <-> H+ [extracellular space] + Thiamin [cytosol]
   Genes: 879088.6.peg.488

134. L-threonine reversible transport via proton symport
   H+ [extracellular space] + L-threonine [extracellular space] <-> H+ [cytosol] + L-threonine [cytosol]

135. trehalose transport via PEP:Pyr PTS, EC 2.7.1.69
   Phosphoenolpyruvate [cytosol] + Trehalose [extracellular space] -> pyruvate [cytosol] + alpha,alpha-Trehalose 6-phosphate [cytosol]
   Genes: 879088.6.peg.1275 and 879088.6.peg.1028 and 879088.6.peg.1275

136. Tetradecanoate (Transport)
   tetradecanoate (n-C14:0) [extracellular space] <-> tetradecanoate (n-C14:0) [cytosol]

137. L-tyrosine reversible transport via proton symport
   H+ [extracellular space] + L-tyrosine [extracellular space] <-> H+ [cytosol] + L-tyrosine [cytosol]

138. uracil transport in via proton symport
   H+ [extracellular space] + uracil [extracellular space] -> H+ [cytosol] + uracil [cytosol]
   Genes: 879088.6.peg.1864 or 879088.6.peg.488

139. Urea Transport via Facilitate Diffusion
   Urea [extracellular space] <-> Urea [cytosol]

140. L-valine reversible transport via proton symport
   H+ [extracellular space] + L-valine [extracellular space] <-> H+ [cytosol] + L-valine [cytosol]

141. xanthine transport in via proton symport
   H+ [extracellular space] + Xanthine [extracellular space] -> H+ [cytosol] + Xanthine [cytosol]
   Genes: 879088.6.peg.1909

142. Major Facilitator(MFS) TCDB:2.A.1.14.6
   Chloride [extracellular space] <-> Chloride [cytosol]

143. Copper transport via ABC system, EC 3.6.3.4
   ATP [cytosol] + Cu2+ [extracellular space] + H2O [cytosol] -> ADP [cytosol] + Cu2+ [cytosol] + H+ [cytosol] + phosphate [cytosol]
   Genes: 879088.6.peg.2277 or 879088.6.peg.1878 or 879088.6.peg.672

144. Copper export via ATPase, EC 3.6.3, 3.6.3.4
   ATP [cytosol] + Cu2+ [cytosol] + H2O [cytosol] -> ADP [cytosol] + Cu2+ [extracellular space] + H+ [cytosol] + phosphate [cytosol]
   Genes: 879088.6.peg.2277 or 879088.6.peg.1878 or 879088.6.peg.672

145. magnesium transport via ABC system, EC 3.6.3.2
   ATP [cytosol] + H2O [cytosol] + magnesium [extracellular space] -> ADP [cytosol] + H+ [cytosol] + magnesium [cytosol] + phosphate [cytosol]

146. magnesium transport in/out via permease (no H+)
   magnesium [cytosol] <-> magnesium [extracellular space]
   Genes: 879088.6.peg.589 or 879088.6.peg.1086 or 879088.6.peg.679